De Novo Triacylglycerol Biosynthesis TG(a-25:0/i-19:0/i-13:0) (SMP0163497)

Organism: Bos taurus
Category: Metabolite Pathway / Metabolic
Propagated by homology from SMP0039479

Summary:
A triglyceride (TG, triacylglycerol, TAG, or triacylglyceride) is an ester derived from glycerol and three fatty acids. Triglycerides are the main constituents of body fat in humans and other animals, as well as vegetable fat. They are also present in the blood to enable the bidirectional transference of adipose fat and blood glucose from the liver, and are a major component of human skin oils. (Wikipedia) De novo biosynthesis of triglycerides is also known as the phosphatidic acid pathway, and it is mainly associated with the liver and adipose tissue. All membrane-localized enzymes are coloured dark green in the image. First, dihydroxyacetone phosphate (or glycerone phosphate) from glycolysis is used by the cytosolic enzyme glycerol-3-phosphate dehydrogenase [NAD(+)] to synthesize sn-glycerol 3-phosphate. Second, the mitochondrial outer membrane enzyme glycerol-3-phosphate acyltransferase esterifies an acyl-group to the sn-1 position of sn-glycerol 3-phosphate to form 1-acyl-sn-glycerol 3-phosphate (lysophosphatidic acid or LPA). The next three steps are localized to the endoplasmic reticulum membrane. The enzyme 1-acyl-sn-glycerol-3-phosphate acyltransferase converts LPA into phosphatidic acid (1,2-diacyl-sn-glycerol 3-phosphate) by esterifying an acyl-group to the sn-2 position of the glycerol backbone. Next, magnesium-dependent phosphatidate phosphatase catalyzes the conversion of phosphatidic acid into diacylglycerol. Last, the enzyme diacylglycerol O-acyltransferase synthesizes triacylglycerol from diacylglycerol and a fatty acyl-CoA.

Reactions among these elements:
1. Dihydroxyacetone phosphate + NADH => Glycerol 3-phosphate + NAD; catalyst: Glycerol-3-phosphate dehydrogenase [NAD(+)], cytoplasmic (GPD1)
2. Anteisopentacosanoyl-CoA + Glycerol 3-phosphate => Coenzyme A + LysoPA(a-25:0/0:0); catalyst: Glycerol-3-phosphate acyltransferase (GNPAT)
3. LysoPA(a-25:0/0:0) + Isononadecanoyl-CoA => Coenzyme A + PA(a-25:0/i-19:0); catalyst: 1-Acyl-sn-glycerol-3-phosphate acyltransferase (AGPAT1)
4. PA(a-25:0/i-19:0) + Water => DG(a-25:0/i-19:0/0:0) + Phosphate; catalyst: Phosphatidate phosphatase
5. DG(a-25:0/i-19:0/0:0) + Isotridecanoyl-CoA => TG(a-25:0/i-19:0/i-13:0) + Coenzyme A; catalyst: Diacylglycerol O-acyltransferase

Proteins:
Glycerol-3-phosphate dehydrogenase [NAD(+)], cytoplasmic (GPD1, Q5EA88)

Metabolites:
Anteisopentacosanoyl-CoA; Coenzyme A; DG(a-25:0/i-19:0/0:0); Dihydroxyacetone phosphate; Glycerol 3-phosphate; Hydrogen Ion; Isononadecanoyl-CoA; Isotridecanoyl-CoA; LysoPA(a-25:0/0:0); NAD; NADH; PA(a-25:0/i-19:0); Phosphate; TG(a-25:0/i-19:0/i-13:0); Water

References:
PMID 16305752, PMID 16276094, PMID 11860120, PMID 19393038, PMID 11827942, PMID 12077321